fluoroacetate and fluorothreonine biosynthesis in an organism or community that the file does not name
Subsystem of MGYG000316505.gff (ParkinsonLab/ChickenGIT_modeling), a genome-scale metabolic model of an organism or community that the file does not name. It holds 3 reactions and 1 gene.

- Phosphate + Deoxyguanosine <-> deoxyribose-1-phosphate + Guanine in the cytosol. Deoxyguanosine:orthophosphate ribosyltransferase (EC 2.4.2.2, 2.4.2.4), encoded by MGYG000316505_22_8935_10233.
- Phosphate + Deoxyuridine <-> Uracil + deoxyribose-1-phosphate in the cytosol. deoxyuridine:orthophosphate 2-deoxy-D-ribosyltransferase (EC 2.4.2.2, 2.4.2.4), encoded by MGYG000316505_22_8935_10233.
- Phosphate + Deoxyinosine <-> deoxyribose-1-phosphate + HYXN in the cytosol. Deoxyinosine:orthophosphate ribosyltransferase (EC 2.4.2.2, 2.4.2.4), encoded by MGYG000316505_22_8935_10233.